Cardiolipin Biosynthesis CL(18:1(9Z)/18:2(9Z,12Z)/18:1(9Z)/22:5(7Z,10Z,13Z,16Z,19Z)) (SMP0029100, PW029977)

Organism: Homo sapiens
Category: Metabolic

Summary
Cardiolipin (CL) is an important component of the inner mitochondrial membrane where it constitutes about 20% of the total lipid composition. It is essential for the optimal function of numerous enzymes that are involved in mitochondrial energy metabolism. (Wikipedia) Cardiolipin biosynthesis occurs mainly in the mitochondria, but there also exists an alternative synthesis route for CDP-diacylglycerol that takes place in the endoplasmic reticulum. This second route may supplement this pathway. All membrane-localized enzymes are coloured dark green in the image. First, dihydroxyacetone phosphate (or glycerone phosphate) from glycolysis is used by the cytosolic enzyme glycerol-3-phosphate dehydrogenase [NAD(+)] to synthesize sn-glycerol 3-phosphate. Second, the mitochondrial outer membrane enzyme glycerol-3-phosphate acyltransferase esterifies an acyl-group to the sn-1 position of sn-glycerol 3-phosphate to form 1-acyl-sn-glycerol 3-phosphate (lysophosphatidic acid or LPA). Third, the enzyme 1-acyl-sn-glycerol-3-phosphate acyltransferase converts LPA into phosphatidic acid (PA or 1,2-diacyl-sn-glycerol 3-phosphate) by esterifying an acyl-group to the sn-2 position of the glycerol backbone. PA is then transferred to the inner mitochondrial membrane to continue cardiolipin synthesis. Fourth, magnesium-dependent phosphatidate cytidylyltransferase catalyzes the conversion of PA into CDP-diacylglycerol. Fifth, CDP-diacylglycerol--glycerol-3-phosphate 3-phosphatidyltransferase synthesizes phosphatidylglycerophosphate (PGP). Sixth, phosphatidylglycerophosphatase and protein-tyrosine phosphatase dephosphorylates PGP to form phosphatidylglycerol (PG). Last, cardiolipin synthase catalyzes the synthesis of cardiolipin by transferring a phosphatidyl group from a second CDP-diacylglycerol to PG. It requires a divalent metal cation cofactor.

Proteins
Phosphatidate cytidylyltransferase 2 (CDS2, O95674); Cardiolipin synthase (CRLS1, Q9UJA2); CDP-diacylglycerol--glycerol-3-phosphate 3-phosphatidyltransferase, mitochondrial (PGS1, Q32NB8); Glycerol-3-phosphate acyltransferase 1, mitochondrial (GPAM, Q9HCL2); Glycerol-3-phosphate dehydrogenase [NAD(+)], cytoplasmic (GPD1, P21695); Phosphatidylglycerophosphatase and protein-tyrosine phosphatase 1 (PTPMT1, Q8WUK0); 1-acyl-sn-glycerol-3-phosphate acyltransferase epsilon (AGPAT5, Q9NUQ2)

Metabolites
CDP-DG(18:1(9Z)/18:2(9Z,12Z)); CDP-DG(18:1(9Z)/22:5(7Z,10Z,13Z,16Z,19Z)); CL(18:1(9Z)/18:2(9Z,12Z)/18:1(9Z)/22:5(7Z,10Z,13Z,16Z,19Z)); Coenzyme A; Cytidine monophosphate; Cytidine triphosphate; Dihydroxyacetone phosphate; Glycerol 3-phosphate; Hydrogen Ion; LPA(18:1(9Z)/0:0); Linoleoyl-CoA; NAD; NADH; Oleoyl-CoA; PA(18:1(9Z)/18:2(9Z,12Z)); PG(18:1(9Z)/18:2(9Z,12Z)); PGP(18:1(9Z)/18:2(9Z,12Z)); Phosphate; Pyrophosphate; Water

Reactions and transport
1. NADH + Dihydroxyacetone phosphate + Hydrogen Ion => NAD + Glycerol 3-phosphate; catalyst: Glycerol-3-phosphate dehydrogenase [NAD(+)], cytoplasmic (GPD1)
2. Oleoyl-CoA + Glycerol 3-phosphate => Coenzyme A + LPA(18:1(9Z)/0:0); catalyst: Glycerol-3-phosphate acyltransferase 1, mitochondrial (GPAM)
3. Linoleoyl-CoA + LPA(18:1(9Z)/0:0) => Coenzyme A + PA(18:1(9Z)/18:2(9Z,12Z)); catalyst: 1-acyl-sn-glycerol-3-phosphate acyltransferase epsilon (AGPAT5)
4. Cytidine triphosphate + PA(18:1(9Z)/18:2(9Z,12Z)) => CDP-DG(18:1(9Z)/18:2(9Z,12Z)) + Pyrophosphate; catalyst: Phosphatidate cytidylyltransferase 2 (CDS2); EC 2.7.7.41
5. CDP-DG(18:1(9Z)/18:2(9Z,12Z)) + Glycerol 3-phosphate => Cytidine monophosphate + PGP(18:1(9Z)/18:2(9Z,12Z)); catalyst: CDP-diacylglycerol--glycerol-3-phosphate 3-phosphatidyltransferase, mitochondrial (PGS1); EC 2.7.8.5
6. Water + PGP(18:1(9Z)/18:2(9Z,12Z)) => PG(18:1(9Z)/18:2(9Z,12Z)) + Phosphate; catalyst: Phosphatidylglycerophosphatase and protein-tyrosine phosphatase 1 (PTPMT1)
7. PG(18:1(9Z)/18:2(9Z,12Z)) + CDP-DG(18:1(9Z)/22:5(7Z,10Z,13Z,16Z,19Z)) => Cytidine monophosphate + CL(18:1(9Z)/18:2(9Z,12Z)/18:1(9Z)/22:5(7Z,10Z,13Z,16Z,19Z)); catalyst: Cardiolipin synthase (CRLS1)

Linked pathways
Glycolysis via Dihydroxyacetone phosphate

References
PMID 16678169, PMID 21173190, PMID 22409430, PMID 18238778, PMID 16460752, PMID 24549054, PMID 7772607, PMID 14702039, PMID 17974005